A KEGG organism pathway
Organism: Diaphorobacter sp. JS3050 (Prokaryotes > Bacteria > Betaproteobacteria > Diaphorobacter)
Derived from the reference map by orthology, which does not show that the pathway is active here.
Only part of this genome's gene assignments is listed here.

[Reactions]
dTDP-glucose => dTDP-4-oxo-6-deoxy-D-glucose. dTDP-glucose <=> dTDP-4-oxo-6-deoxy-D-glucose + H2O (R06513, EC 4.2.1.46). Catalysed by dTDP-glucose 4,6-dehydratase: rfbB (HND92_03125).

This pathway is Biosynthesis of vancomycin group antibiotics - Diaphorobacter sp. JS3050.
KEGG pathway dij01055
Class: Metabolism > Metabolism of terpenoids and polyketides
